# Atrazine degradation - Clavispora lusitaniae ATCC 42720
KEGG pathway clu00791
Organism: Clavispora lusitaniae ATCC 42720 (Eukaryotes > Fungi > Ascomycetes > Pichiomycetes)
The steps and any description are KEGG's general ones. This genome's genes are matched to them by orthology.
Class: Metabolism > Xenobiotics biodegradation and metabolism

Reactions:
* Urea => Urea-1-carboxylate. ATP + Urea + HCO3- <=> ADP + Orthophosphate + Urea-1-carboxylate (R00774, EC 6.3.4.6). Catalysed by urea carboxylase / allophanate hydrolase: CLUG_00442.
* Urea-1-carboxylate => CO2. Urea-1-carboxylate + H2O <=> 2 CO2 + 2 Ammonia (R00005, EC 3.5.1.54). Catalysed by urea carboxylase / allophanate hydrolase: CLUG_00442.

Compounds on the reference map, across all species:
CO2; Urea; HCO3-; Urea-1-carboxylate; Cyanamide; Atrazine; Hydroxyatrazine; N-Isopropylammelide; Cyanuric acid; Biuret; Deisopropylatrazine; Deisopropylhydroxyatrazine; N-Ethylammelide; Deethylatrazine; Deisopropyldeethylatrazine; Ammeline; Ammelide; 2-Chloro-4-hydroxy-6-amino-1,3,5-triazine; Melamine; Cyromazine; N-Cyclopropylammeline; N-Cyclopropylammelide; 1-Carboxybiuret; Urea-1,3-dicarboxylate
